Gut microbiome atlas model msp_0438: Retinol metabolism
Organism: Bacteroides sp. UBA7116 & UBA7052 (metagenomic species pangenome msp_0438)
3 reactions.
The model file names no subsystems; reactions are grouped by the subsystem or pathway that their identifiers have in BiGG, VMH, KEGG or MetaCyc, so a group may be only a fragment of its pathway.

1. retinol: NADP+ oxidoreductase, EC 1.1.1.-, 1.1.1.300
   NADPH + H+ + Retinal → NADP + Retinol  (cytosol)

2. 11-cis-retinol: NADP+ oxidoreductase, EC 1.1.1.-
   NADPH + H+ + 11-cis-Retinal → NADP + 11-cis-Retinol  (cytosol)

3. rxn11894, EC 1.1.1.-
   NADP + 9-cis-Retinol ⇌ NADPH + H+ + 9-cis-Retinal  (cytosol)